Monoterpenoid biosynthesis in Cruoricaptor ignavus
Subsystem of 1118202.5 (emmamglass/ProbioticsAndWomensHealth), a genome-scale metabolic model of Cruoricaptor ignavus. It holds 3 reactions and 1 gene.
The model file names no subsystems; reactions are grouped by the subsystem or pathway that their identifiers have in BiGG, VMH, KEGG or MetaCyc, so a group may be only a fragment of its pathway.

1. (-)-Limonene,NADPH:oxygen oxidoreductase (6-hydroxylating) (rxn01786_c), EC 1.14.13.48
   O2 + Limonene + NADPH + H+ => (-)-trans-Carveol + H2O + NADP  (cytosol)
   Genes: ag:AAC25032

2. Carveol Dehydrogenase (rxn19263_c), EC 1.1.1.243
   NADP + (-)-trans-Carveol <=> Carvol + NADPH + H+  (cytosol)
   Genes: ag:AAC25032

3. (-)-Limonene,NADPH:oxygen oxidoreductase (7-hydroxylating) (rxn01788_c), EC 1.14.13.49
   NADPH + O2 + H+ + Limonene => Perillyl alcohol + H2O + NADP  (cytosol)
   Genes: ag:AAC25032